Model Exported from COBRA Toolbox (hongzhonglu/yeast_GEM_multi_omics_analysis): Ubiquinone and other terpenoid-quinone biosynthesis
Organism: Saccharomyces cerevisiae S288C
4 reactions and 2 genes.

- 3-hexaprenyl-4-hydroxybenzoic acid + 0.5 oxygen -> 3-hexaprenyl-4,5-dihydroxybenzoic acid in the cytoplasm. 3-hexaprenyl-4,5-dihydroxybenzoate hydroxylase, encoded by YAH1 or ARH1.
- 4-hydroxybenzoyl-CoA + H2O -> 4-hydroxybenzoate + CoA + H+ in the cytoplasm. 4-hydroxybenzoate formation, no gene assigned.
- geranylgeranyl diphosphate + isopentenyl diphosphate -> diphosphate + pentaprenyl diphosphate in the cytoplasm. geranylgeranyltranstransferase, no gene assigned.
- chorismate -> 4-hydroxybenzoate + pyruvate in the cytoplasm. chorismate pyruvate lyase, no gene assigned.